Biofilm formation - Escherichia coli - Escherichia coli K-12 W3110
KEGG pathway ecj02026
Organism: Escherichia coli K-12 W3110 (Prokaryotes > Bacteria > Enterobacteria > Escherichia)
Genes are placed on KEGG's reference pathway by orthology. The organism may not use every step.
Class: Cellular Processes > Cellular community - prokaryotes

Bacteria inhabiting a biofilm are protected from physical stress, antimicrobials, and the host immune system, and thereby cause severe medical, environmental, and technical problems. Biofilm formation in Escherichia coli is regulated by two inversely controlled transcriptional feedforward cascades, the FlhDC/FliA cascade and the sigmaS/MlrA/CsgD cascade, which are active in post-exponentially growing and in stationary phase cells, respectively. Their final outputs, flagella production or the synthesis of the biofilm matrix components curli and cellulose, are mutually exclusive due to complementary sigma factor requirements, the abundant DNA-binding regulator FliZ, and opposite regulation by c-di-GMP. The RNA-binding protein CsrA, a central component of the global regulatory system, inhibits synthesis of the poly-N-acetyl-glucosamine (PGA) exopolysaccharide and glycogen and stimulates the expression of the flagellar master regulator FlhDC. CsrA activity is counteracted by two sRNAs, CsrB and CsrC. The lower figure shows that FlhDC, sigmaS, and CsgD, the transcription factors that control large regulons involved in flagellar and biofilm formation, serve as regulatory hubs for multiple environmental signal integration with a series of sRNAs providing distinct inputs.

Interactions and regulation (reference wiring, genes placed by orthology)
- Key: -> activation, -| inhibition, => induced expression, =| repressed expression, --- binding, -+- dissociation, ..> indirect effect, -/- lost interaction, ... state change.
- crr -> cyaA
- cyaA is linked to crp via 3',5'-Cyclic AMP
- crp => flhD; flhC
- crp -| luxS (indirect effect)
- luxS is linked to R-THMF (relation type not given)
- R-THMF is linked to ydeW (relation type not given)
- ydeW -| yccZ/wza (indirect effect)
- ydeW -> flu (indirect effect)
- dksA -| the complex of flhD + flhC (indirect effect)
- the complex of flhD + flhC => flgM; fliA; fliZ
- fliA => yhjH
- yhjH is linked to ycgR and gmr via 3',5'-Cyclic diGMP
- gmr -| ydaM; mlrA
- ydaM -> mlrA
- mlrA => csgD
- csgD => csgB; csgA; csgC; yoaD; yaiC
- yaiC is linked to bcsA via 3',5'-Cyclic diGMP
- yoaD is linked to bcsA via 3',5'-Cyclic diGMP
- flgM -| fliA
- fliZ -| rpoS
- rpoS => yegE/yedQ; gmr; ydaM; mlrA; csgD; yoaD; yaiC
- rpoS -| the complex of flhD + flhC (indirect effect)
- yegE/yedQ is linked to ycgR and gmr via 3',5'-Cyclic diGMP
- Guanosine 3'-diphosphate 5'-triphosphate/Guanosine 3',5'-bis(diphosphate) -| the complex of flhD + flhC (indirect effect)
- Guanosine 3'-diphosphate 5'-triphosphate/Guanosine 3',5'-bis(diphosphate) -> rpoS
- barA -> uvrY (phosphorylation)
- uvrY => csrB; csrC
- csrB -| csrA
- csrA =| glgC; glgA; glgP/malP; ycdS; ycdR; ycdQ; ycdP
- csrA => flhD; flhC
- csrC -| csrA
- sdiA => uvrY
- arcB -> arcA (phosphorylation)
- arcA =| ryhA
- ryhA =| flhD; flhC
- ryhA => rpoS
- ydaM -> csgD (indirect effect)
- oxyR => oxyS
- oxyS =| flhD; flhC
- rcsC -> rcsD (phosphorylation)
- rcsD -> rcsB (phosphorylation)
- Glycine is linked to gcvA (relation type not given)
- gcvA -| gcvR
- gcvR => gcvB
- gcvB -| csgD (indirect effect)
- envZ -> ompR (phosphorylation)
- ompR => rygA/rygB
- rygA/rygB =| csgD
- 3',5'-Cyclic AMP is linked to crp (relation type not given)
- crp => isrA
- isrA =| csgD
- the complex of rcsB + rcsA => rprA
- rprA => rpoS
- rprA =| ydaM; csgD
- dsrA => rpoS

Genes
- dksA (JW0141): transcriptional regulator of rRNA transcription, DnaK suppressor protein [K06204]
- yaiC (JW0376): predicted diguanylate cyclase [K18968; EC 2.7.7.65]
- yccZ (JW0966): predicted exopolysaccharide export protein [K01991]
- ycdP (JW1006): predicted inner membrane protein [K11937]
- ycdQ (JW1007): predicted glycosyl transferase [K11936; EC 2.4.1.-]
- ycdS (JW1010): predicted outer membrane protein [K11935]
- csgD (JW1023): DNA-binding transcriptional activator in two-component regulatory system [K04333]
- csgB (JW1024): curlin nucleator protein, minor subunit in curli complex [K04335]
- csgA (JW1025): cryptic curlin major subunit [K04334]
- csgC (JW1026): predicted curli production protein [K04336]
- flgM (JW1058): anti-sigma factor for FliA (sigma 28) [K02398]
- ycgR (JW1183): protein involved in flagellar function [K21087]
- gmr (JW1278): modulator of Rnase II stability [K14051; EC 3.1.4.52]
- ydeW (JW1505): predicted DNA-binding transcriptional regulator [K11531]
- yoaD (JW1804): predicted phosphodiesterase [K21090; EC 3.1.4.52]
- flhC (JW1880): DNA-binding transcriptional regulator with FlhD [K02402]
- flhD (JW1881): DNA-binding transcriptional dual regulator with FlhC [K02403]
- uvrY (JW1899): DNA-binding response regulator in two-component regulatory system with BarA [K07689]
- sdiA (JW1901): DNA-binding transcriptional activator [K07782]
- fliZ (JW1906): predicted regulator of FliA activity [K02425]
- fliA (JW1907): RNA polymerase, sigma 28 (sigma F) factor [K02405]
- rcsA (JW1935): DNA-binding transcriptional co-regulator with RcsB [K07781]
- flu (JW1982): antigen 43 (Ag43) phase-variable biofilm formation autotransporter [K12687]
- wza (JW2047): lipoprotein required for capsular polysaccharide translocation through the outer membrane [K01991]
- yegE (JW2052): predicted diguanylate cyclase, GGDEF domain signalling protein [K21084; EC 2.7.7.65]
- mlrA (JW2115): DNA-binding transcriptional regulator [K21089]
- rcsD (JW2204): phosphotransfer intermediate protein in two-component regulatory system with RcsBC [K07676; EC 2.7.13.3]
- rcsB (JW2205): DNA-binding response regulator in two-component regulatory system with RcsC and YojN [K07687]
- crr (JW2410): glucose-specific enzyme IIA component of PTS [K02777; EC 2.7.1.-]
- gcvR (JW2464): DNA-binding transcriptional repressor, regulatory protein accessory to GcvA [K03567]
- luxS (JW2662): S-ribosylhomocysteinase [K07173; EC 4.4.1.21]
- csrA (JW2666): pleiotropic regulatory protein for carbon source metabolism [K03563]
- barA (JW2757): hybrid sensory histidine kinase, in two-component regulatory system with UvrY [K07678; EC 2.7.13.3]
- gcvA (JW2779): DNA-binding transcriptional dual regulator [K03566]
- envZ (JW3367): sensory histidine kinase in two-component regulatory system with OmpR [K07638; EC 2.7.13.3]
- ompR (JW3368): DNA-binding response regulator in two-component regulatory system with EnvZ [K07659]
- glgP (JW3391): glycogen phosphorylase [K00688; EC 2.4.1.1]
- glgA (JW3392): glycogen synthase [K00703; EC 2.4.1.21]
- glgC (JW3393): glucose-1-phosphate adenylyltransferase [K00975; EC 2.7.7.27]
- yhjH (JW3493): EAL domain containing protein involved in flagellar function [K21086; EC 3.1.4.52]
- cyaA (JW3778): adenylate cyclase [K05851; EC 4.6.1.1]
- oxyR (JW3933): DNA-binding transcriptional dual regulator [K04761]
- arcA (JW4364): DNA-binding response regulator in two-component regulatory system with ArcB or CpxA [K07773]
- ycdR (JW5142): predicted enzyme associated with biofilm formation [K11931; EC 3.5.1.-]
- ydaM (JW5206): predicted diguanylate cyclase, GGDEF domain signalling protein [K21088; EC 2.7.7.65]
- rpoS (JW5437): RNA polymerase, sigma S (sigma 38) factor [K03087]
- arcB (JW5536): hybrid sensory histidine kinase in two-component regulatory system with ArcA [K07648; EC 2.7.13.3]
- bcsA (JW5665): cellulose synthase, catalytic subunit [K00694; EC 2.4.1.12]
- malP (JW5689): maltodextrin phosphorylase [K00688; EC 2.4.1.1]
- crp (JW5702): DNA-binding transcriptional dual regulator [K10914]
- yedQ (JW5832): predicted diguanylate cyclase [K21085; EC 2.7.7.65]
- rcsC (JW5920): hybrid sensory kinase in two-component regulatory system with RcsB and YojN [K07677; EC 2.7.13.3]
- dsrA (JWR0036): regulatory antisense RNA [K18502]
- csrB (JWR0062): regulatory sRNA [K18515]
- oxyS (JWR0098): regulatory sRNA [K18528]
- rprA (JWR0203): regulatory sRNA [K18518]
- csrC (JWR0214): regulatory sRNA [K18516]
- isrA (JWR0233): small RNA [K21091]
- gcvB (JWR0247): regulatory sRNA [K18521]
- rygA (JWR0248): small RNA [K18522]
- rygB (JWR0249): small RNA [K18523]
- ryhA (JWR0254): small RNA [K18504]

Compounds on the reference map, across all species
Glycine; 3',5'-Cyclic AMP; Guanosine 3',5'-bis(diphosphate); Guanosine 3'-diphosphate 5'-triphosphate; 3',5'-Cyclic diGMP; R-THMF

Related pathways
- Quorum sensing; Flagellar assembly
